Vibrio-natriegens-CCUG16371-LB (27410/27410-2020-group-project-group-7_vibrio-natriegens): Inorganic Ion Transport and Metabolism
Organism: Vibrio natriegens
48 reactions and 55 genes.
The model file names no subsystems; reactions are grouped by the subsystem or pathway that their identifiers have in BiGG, VMH, KEGG or MetaCyc, so a group may be only a fragment of its pathway.

1. Arsenate reductase (ASR), EC 1.20.4.1
   Arsenate + 2 Reduced glutathione => Arsenite + Oxidized glutathione + H2O  (cytosol)
   Genes: WP_014232726.1 or WP_065302373.1

2. Calcium / sodium antiporter (1:1) (CAt6pp)
   Calcium [cytosol] + Sodium [periplasm] <=> Sodium [cytosol] + Calcium [periplasm]
   Genes: WP_014233074.1

3. Chloride transport out via proton antiport (2:1) (periplasm) (CLt3_2pp)
   H+ [cytosol] + 2 Chloride [periplasm] => 2 Chloride [cytosol] + H+ [periplasm]
   Genes: WP_014233820.1

4. Cobalt (Co+2) ABC transporter (periplasm) (COBALT2abcpp)
   ATP [cytosol] + Co2+ [cytosol] + H2O [cytosol] => ADP [cytosol] + H+ [cytosol] + Phosphate [cytosol] + Co2+ [periplasm]
   Genes: WP_065302131.1

5. Cobalt (Co+2) transport out via proton antiport (periplasm) (COBALT2t3pp)
   Co2+ [cytosol] + H+ [periplasm] => H+ [cytosol] + Co2+ [periplasm]
   Genes: WP_014233239.1 or WP_065304010.1

6. Cuprous Oxidase (Cu+1) (CU1Opp), EC 1.16.3
   4 Cu+ + 4 H+ + O2 => 4 Cu2+ + 2 H2O  (periplasm)
   Genes: WP_065303033.1

7. Copper (Cu+2) ABC transporter (periplasm) (CU2abcpp), EC 3.6.3.4
   ATP [cytosol] + Cu2+ [cytosol] + H2O [cytosol] => ADP [cytosol] + H+ [cytosol] + Phosphate [cytosol] + Cu2+ [periplasm]
   Genes: WP_065302131.1

8. Cyanide sulfurtransferase (periplasmic) (CYANSTpp), EC 2.8.1.1
   Hydrogen cyanide + Thiosulfate => H+ + Sulfite + Thiocyanate  (periplasm)
   Genes: WP_065303266.1

9. FMNH2-dependent monooxygenase (FDMO), EC 1.14.14.5
   Reduced FMN + Isethionic acid + O2 => FMN + Glycolaldehyde + H+ + H2O + Sulfite  (cytosol)

10. FMNH2-dependent monooxygenase (ethanesulfonate) (FDMO3)
   Ethanesulfonate + Reduced FMN + O2 => Acetaldehyde + FMN + H+ + H2O + Sulfite  (cytosol)

11. FMNH2-dependent monooxygenase (butanesulfonate) (FDMO4), EC 1.14.14.5
   Butanesulfonate + Reduced FMN + O2 => Butanal + FMN + H+ + H2O + Sulfite  (cytosol)

12. Iron transport from ferric-dicitrate via ABC system (periplasm) (FE3DCITabcpp)
   ATP [cytosol] + H2O [cytosol] + Fe(III)dicitrate [periplasm] => ADP [cytosol] + 2 Citrate [cytosol] + Fe3+ [cytosol] + H+ [cytosol] + Phosphate [cytosol]
   Genes: (WP_014234893.1 and WP_065303945.1) or (WP_065302701.1 and WP_065302702.1 and WP_065303158.1) or (WP_065297167.1 and WP_065302701.1 and WP_065302702.1 and WP_065303158.1)

13. Fe-enterobactin transport via ABC system (periplasm) (FEENTERabcpp), EC 3.6.3.34
   ATP [cytosol] + H2O [cytosol] + Fe-enterobactin [periplasm] => ADP [cytosol] + Fe-enterobactin [cytosol] + H+ [cytosol] + Phosphate [cytosol]
   Genes: WP_065297167.1

14. Fe-enterobactin reduction (Fe(III)-unloading) (FEENTERR3)
   2 Fe-enterobactin + Reduced riboflavin => 2 Enterochelin + 2 Fe2+ + 2 H+ + Riboflavin  (cytosol)

15. Iron (Fe+2) transport out via proton antiport (periplasm) (FE2t3pp)
   Fe2+ [cytosol] + H+ [periplasm] => H+ [cytosol] + Fe2+ [periplasm]
   Genes: WP_014233239.1

16. Iron (II) transport via ABC system (periplasm) (FE2abcpp)
   ATP [cytosol] + H2O [cytosol] + Fe2+ [periplasm] => ADP [cytosol] + Fe2+ [cytosol] + H+ [cytosol] + Phosphate [cytosol]
   Genes: WP_065302086.1

17. Ferroxidase (FEROpp), EC 1.16.3.1
   4 Fe2+ + 4 H+ + O2 => 4 Fe3+ + 2 H2O  (periplasm)
   Genes: WP_065303033.1

18. Iron (III) transport via ABC system (periplasm to cytoplasm) (FE3abcpp), EC 3.6.3.30
   ATP [cytosol] + H2O [cytosol] + Fe3+ [periplasm] => ADP [cytosol] + Fe3+ [cytosol] + H+ [cytosol] + Phosphate [cytosol]
   Genes: (WP_065302852.1 and WP_065303281.1) or (WP_014232921.1 and WP_065302852.1 and WP_065303281.1)

19. Enterochelin transport (secretion periplasm) (FEENTERtex)
   Enterochelin [periplasm] + H+ [periplasm] => H+ [cytosol] + Enterochelin [extracellular space]
   Genes: WP_014230771.1

20. Mercury (Hg+2) ABC transporter (periplasm) (HG2abcpp)
   ATP [cytosol] + H2O [cytosol] + Hg2+ [cytosol] => ADP [cytosol] + H+ [cytosol] + Phosphate [cytosol] + Hg2+ [periplasm]
   Genes: WP_065302131.1

21. Mercury (Hg+2) transport out via proton antiport (periplasm) (HG2t3pp)
   Hg2+ [cytosol] + H+ [periplasm] => H+ [cytosol] + Hg2+ [periplasm]
   Genes: WP_014233239.1

22. Magnesium (Mg+2) ABC transporter (ubtake, periplasm) (MG2uabcpp), EC 3.6.3.2
   ATP [cytosol] + H2O [cytosol] + Magnesium [periplasm] => ADP [cytosol] + H+ [cytosol] + Magnesium [cytosol] + Phosphate [cytosol]
   Genes: WP_014233234.1

23. Molybdate transport via ABC system (periplasm) (MOBDabcpp), EC 3.6.3.29
   ATP [cytosol] + H2O [cytosol] + Molybdate [periplasm] => ADP [cytosol] + H+ [cytosol] + Molybdate [cytosol] + Phosphate [cytosol]
   Genes: WP_014233073.1 or WP_065302212.1 or WP_065303281.1 or WP_065303482.1 or (WP_065303256.1 and WP_065303282.1) or (WP_065303586.1 and WP_065303587.1 and WP_065303588.1)

24. Nitrious oxide transport (diffusion) (N2Otpp)
   Nitrous oxide [periplasm] <=> Nitrous oxide [cytosol]
   Genes: none (spontaneous)

25. Sodium proton antiporter (H:NA is 1.5) (periplasm) (NAt3_1p5pp)
   2 Sodium [cytosol] + 3 H+ [periplasm] => 3 H+ [cytosol] + 2 Sodium [periplasm]
   Genes: WP_014232509.1

26. Sodium transport out via proton antiport (cytoplasm to periplasm) (NAt3pp)
   Sodium [cytosol] + H+ [periplasm] => H+ [cytosol] + Sodium [periplasm]
   Genes: WP_020332991.1 or WP_020334640.1 or WP_065300715.1 or WP_065303114.1 or WP_065303887.1

27. Ammonia reversible transport (periplasm) (NH4tpp)
   Ammonium [periplasm] <=> Ammonium [cytosol]
   Genes: none (spontaneous)

28. NO transport (diffusion) (NOtpp)
   Nitric oxide [periplasm] <=> Nitric oxide [cytosol]
   Genes: none (spontaneous)

29. O2 transport via diffusion (periplasm) (O2tpp)
   O2 [periplasm] <=> O2 [cytosol]
   Genes: none (spontaneous)

30. Phosphate transport via ABC system (uptake, periplasm) (PIuabcpp), EC 3.6.3.27
   ATP [cytosol] + H2O [cytosol] + Phosphate [periplasm] => ADP [cytosol] + H+ [cytosol] + 2 Phosphate [cytosol]
   Genes: WP_014230907.1 and WP_020333632.1 and WP_020333633.1 and WP_065301987.1

31. Salmochelin S4 Fe III transport via ABC system periplasm (SALCHS4FEabcpp)
   ATP [cytosol] + H2O [cytosol] + Salmochelin-S4-Fe-III [periplasm] => ADP [cytosol] + H+ [cytosol] + Phosphate [cytosol] + Salmochelin-S4-Fe-III [cytosol]
   Genes: WP_065297167.1 or (WP_014230532.1 and WP_014230534.1 and WP_014230536.1)

32. Salmochelin S4 Fe III reduction Fe III unloading (SALCHS4FER3)
   Reduced riboflavin + 2 Salmochelin-S4-Fe-III => 2 Fe2+ + 2 H+ + Riboflavin + 2 Salmochelin-S4  (cytosol)

33. Salmochelin S4 transport secretion periplasm (SALCHS4tex)
   H+ [periplasm] + Salmochelin-S4 [periplasm] => H+ [cytosol] + Salmochelin-S4 [extracellular space]

34. Sulfate transport via ABC system (periplasm) (SULabcpp), EC 3.6.3.25
   ATP [cytosol] + H2O [cytosol] + Sulfate [periplasm] => ADP [cytosol] + H+ [cytosol] + Phosphate [cytosol] + Sulfate [cytosol]
   Genes: WP_014233073.1 or WP_065302212.1 or WP_065303281.1 or (WP_065303256.1 and WP_065303282.1) or (WP_065303586.1 and WP_065303587.1 and WP_065303588.1)

35. Thiosulfate transport via ABC system (periplasm) (TSULabcpp), EC 3.6.3.25
   ATP [cytosol] + H2O [cytosol] + Thiosulfate [periplasm] => ADP [cytosol] + H+ [cytosol] + Phosphate [cytosol] + Thiosulfate [cytosol]
   Genes: WP_014233073.1 or WP_065302212.1 or WP_065303281.1 or (WP_065303256.1 and WP_065303282.1)

36. Cadmium (Cd+2) ABC transporter (periplasm) (CD2abcpp), EC 3.6.3.46
   ATP [cytosol] + Cadmium [cytosol] + H2O [cytosol] => ADP [cytosol] + H+ [cytosol] + Phosphate [cytosol] + Cadmium [periplasm]
   Genes: WP_065302131.1

37. Cadmium (+2) transport in via permease (no H+) (CD2tpp)
   Cadmium [periplasm] => Cadmium [cytosol]

38. Cadmium (Cd+2) transport out via proton antiport (periplasm) (CD2t3pp)
   Cadmium [cytosol] + H+ [periplasm] => H+ [cytosol] + Cadmium [periplasm]
   Genes: WP_014233239.1 or WP_065304010.1

39. Potassium transport in via proton symport (periplasm) (Kt2pp)
   H+ [periplasm] + Potassium [periplasm] => H+ [cytosol] + Potassium [cytosol]
   Genes: WP_014231514.1 or WP_014233389.1 or WP_065301881.1 or (WP_014230441.1 and WP_014231514.1) or (WP_014230441.1 and WP_014233389.1) or (WP_014231514.1 and WP_014233389.1) or (WP_014230441.1 and WP_014231514.1 and WP_014233389.1)

40. Potassium transport out via proton antiport (periplasm) (Kt3pp)
   Potassium [cytosol] + H+ [periplasm] => H+ [cytosol] + Potassium [periplasm]
   Genes: WP_020332991.1 or WP_020333367.1 or WP_020334640.1 or WP_065303114.1 or WP_065303875.1

41. Manganese (Mn+2) transport out via proton antiport (periplasm) (MN2t3pp)
   Mn2+ [cytosol] + H+ [periplasm] => H+ [cytosol] + Mn2+ [periplasm]
   Genes: WP_014233239.1 or WP_065304010.1

42. Manganese Mn2 transport via ABC system periplasm (MNabc_1), EC 3.6.3.35
   ATP [cytosol] + H2O [cytosol] + Mn2+ [periplasm] => ADP [cytosol] + H+ [cytosol] + Mn2+ [cytosol] + Phosphate [cytosol]
   Genes: WP_020335937.1

43. Nickle (Ni+2) ABC transporter (periplasm) (NI2abcpp), EC 3.6.3.24
   ATP [cytosol] + H2O [cytosol] + Nickel [cytosol] => ADP [cytosol] + H+ [cytosol] + Phosphate [cytosol] + Nickel [periplasm]
   Genes: WP_065302131.1

44. Nickel transport via ABC system (uptake, periplasm) (NI2uabcpp), EC 3.6.3.24
   ATP [cytosol] + H2O [cytosol] + Nickel [periplasm] => ADP [cytosol] + H+ [cytosol] + Nickel [cytosol] + Phosphate [cytosol]
   Genes: (WP_014234128.1 and WP_065303538.1) or (WP_014234128.1 and WP_024372934.1 and WP_065303538.1)

45. Nickle (Ni+2) transport out via proton antiport (periplasm) (NI2t3pp)
   Nickel [cytosol] + H+ [periplasm] => H+ [cytosol] + Nickel [periplasm]
   Genes: WP_014233239.1 or WP_065304010.1

46. Zinc (Zn+2) ABC transporter, efflux (periplasm) (ZN2abcpp), EC 3.6.3.5
   ATP [cytosol] + H2O [cytosol] + Zinc [cytosol] => ADP [cytosol] + H+ [cytosol] + Phosphate [cytosol] + Zinc [periplasm]
   Genes: WP_065302131.1

47. Zinc (Zn+2) transport via ABC system (periplasm) (ZNabcpp), EC 3.6.3.5
   ATP [cytosol] + H2O [cytosol] + Zinc [periplasm] => ADP [cytosol] + H+ [cytosol] + Phosphate [cytosol] + Zinc [cytosol]
   Genes: WP_020335937.1 or WP_065302083.1 or (WP_065302083.1 and WP_065302084.1) or (WP_020336308.1 and WP_065302083.1 and WP_065302084.1)

48. Zinc (Zn+2) transport out via proton antiport (periplasm) (ZN2t3pp)
   Zinc [cytosol] + H+ [periplasm] => H+ [cytosol] + Zinc [periplasm]
   Genes: WP_014233239.1 or WP_065304010.1

Genes: WP_014232726.1, WP_065302373.1, WP_014233074.1, WP_065302131.1, WP_014233239.1, WP_065304010.1, WP_014233820.1, WP_065303033.1, WP_065303266.1, WP_065302086.1, WP_065302852.1, WP_065303281.1, WP_014232921.1, WP_014234893.1, WP_065303945.1, WP_065302701.1, WP_065302702.1, WP_065303158.1, WP_065297167.1, WP_014230771.1, WP_014231514.1, WP_014233389.1, WP_065301881.1, WP_014230441.1, WP_020332991.1, WP_020333367.1, WP_020334640.1, WP_065303114.1, WP_065303875.1, WP_014233234.1, WP_020335937.1, WP_014233073.1, WP_065302212.1, WP_065303482.1, WP_065303256.1, WP_065303282.1, WP_065303586.1, WP_065303587.1, WP_065303588.1, WP_014232509.1, WP_065300715.1, WP_065303887.1, WP_014234128.1, WP_065303538.1, WP_024372934.1, WP_014230907.1, WP_020333632.1, WP_020333633.1, WP_065301987.1, WP_014230532.1, WP_014230534.1, WP_014230536.1, WP_065302083.1, WP_065302084.1, WP_020336308.1